C1M14 (sirno/niche_expansion_data): Exchange and demand reactions
Organism: an organism or community that the file does not name
206 reactions.

Boundary reactions, extracellular space, both ways: D-Glucose; H2O; 1,4-alpha-D-glucan; H+; Bicarbonate; 2 Hydroxymethyl phenol; 3,4-Dihydroxybenzoate; L-Leucine; 3 Hydroxyphenylacetic acid; 3-Methylbutanoic acid; 3-Oxoadipate; 4-Hydroxybenzaldehyde; 4-Hydroxy-benzyl alcohol; 4-Hydroxybenzoate; L-Alanine; Chloride; 5-Methylthio-D-ribose; L-Arabinose; Acetoacetate; Acetaldehyde; N-Acetyl-D-glucosamine; Acetate; Choline; N-Acetyl-D-mannosamine; Phosphate; R Acetoin; Adenosine; Ammonium; Adenine; L-Malate; D-Alanine; L-Glutamine; Glycine; L-Serine; L-Threonine; L-Arginine; Maltose; Maltotriose; N-Acetyl-D-glucosamine(anhydrous)N-Acetylmuramic acid; D Arabinose; Fe3+; Arbutin; L-Lysine; Ornithine; L-Aspartate; Arsenite; Arsenate; Potassium; L-Proline; Cellobiose; Methanol; Butanol; Butanesulfonate; Butyrate (n-C4:0); Benzaldehyde; Benzoate; Calcium; Cellulose (n=4 repeating units); Choline sulfate; Citrate; Magnesium; Mn2+; Co2+; Zinc; Formate; Cold adapted KDO(2)-lipid (A); Oxalate; CO2; L-Carnitine; Cytosine; Cu2+; Cu+; Cyanate; O2; L-Glutamate; Cytidine; Diacetyl; Deoxyadenosine; Decanoate (n-C10:0); Deoxycytidine; Dodecanoate (n-C12:0); D-Lactate; Deoxyribose; Deoxyuridine; Celluose (n=500 repeating units, beta-1,4 glc); Phosphoethanolamine KDO(2)-lipid (A); D-Galacturonate; Hexadecanoate (n-C16:0); Hexadecenoate (n-C16:1); Octadecanoate (n-C18:0); Octadecenoate (n-C18:1); Tetradecanoate (n-C14:0); Ethanolamine; Ethanol; H2; Fe2+; Fe(III)dicitrate; Enterochelin; Fe-enterobactin; D-Fructose; Sn-Glycero-3-phosphocholine; Sn-Glycero-3-phospho-1-inositol; Glycerophosphoserine; D-Galactose; Galactitol; D-Glucosamine; Glucomannan (n=4 repeat units, glc beta-1,4 man); Glucomannan (n=600 repeat units, glc beta-1,4 man); Glucomannan (n=6 repeat units, glc beta-1,4 man); D-Glucuronate; Beta-1,3/1,4-glucan (Barley, n=1500, Glc beta1->3,4 Glc); Beta-1,3/1,4-glucan (Barley, n=6, Glc beta1->3,4 Glc); Beta-1,3/1,4-glucan (Barley, n=4, Glc beta1->3,4 Glc); Glycerol 3-phosphate; Glycine betaine; Glycerol 2-phosphate; Glycolate; Glycerol; 4-Amino-4-deoxy-L-arabinose modified core oligosaccharide lipid A (G. metallireducens, variant 1); Guanine; Hydrogen sulfide; Protoheme; Hexanesulfonate; L-Histidine; 4-Hydroxyphenylacetate; 3-(3-hydroxy-phenyl)propionate; Hydroquinone; Hypoxanthine; Taurine; Isobutyrate; L-Isoleucine; Myo-Inositol; KDO(2)-lipid IV(A); Lactose; L-alanine-D-glutamate; L-alanine-L-glutamate; L-Cysteate; KDO(2)-lipid (A); L-Lactate; Maltoheptaose; Maltohexaose; Maltopentaose; Maltotetraose; D-Mannose; Melibiose; L-Methionine; L Methionine S oxide; L methionine R oxide; D-Mannitol; Molybdate.
Boundary reactions, extracellular space, both ways: Undecaprenyl diphosphate; Methanesulfonate; Nitrogen; NMN; Nitrite; UMP; N Ribosylnicotinamide C11H15N2O5; Nitrate; Nitric oxide; Uridine; Undecaprenyl diphosphate galactose-rhamnose-mannose-abequose-acetyl; Octanoate (n-C8:0); Phenylacetic acid; Phthiocerol dimycocerosate A (Mtb); Propionate (n-C3:0); L-Prolinylglycine; O-Phospho-L-serine; Putrescine; P-methyltoluene; Pyridoxine; Pyruvate; Sulfate; L-Valine; Alpha-D-Ribose 5-phosphate; Raffinose; Spermidine; D-Ribose; Salmochelin-S2-Fe-III; Salmochelin-S4-Fe-III; Salmochelin-S4; Salmochelin-SX; Salicin; D-Sorbitol; Sulfite; Sulfur; Sucrose; Thiamin; Thymidine; Toluene; Trehalose; Thiosulfate; Tetradecenoate (n-C14:1); Undecaprenyl phosphate; Vanillate; Xanthine; Xylan (4 backbone units, 1 glcur side chain); D-Xylose.
Boundary reactions, cytosol, leaves the system: 2-Octaprenyl-6-hydroxyphenol; P-Cresol; 4-Hydroxy-benzyl alcohol; 5'-deoxyribose; Bis-molybdopterin guanine dinucleotide; Heme O; Lipoate (protein bound); Molybdate; Siroheme.